A KEGG organism pathway
Organism: Shewanella rhizosphaerae (Prokaryotes > Bacteria > other Gammaproteobacteria > Shewanella) (part 1 of 9)
The steps and any description are KEGG's general ones. This genome's genes are matched to them by orthology.

Reaction sequence 1
Step 1: Acetyl-[acyl-carrier protein] + Malonyl-[acyl-carrier protein] <=> Acetoacetyl-[acp]. Acetyl-[acyl-carrier protein] + Malonyl-[acyl-carrier protein] <=> Acetoacetyl-[acp] + CO2 + Acyl-carrier protein (R04355, EC 2.3.1.179, 2.3.1.41). Catalysed by 3-oxoacyl-[acyl-carrier-protein] synthase I: fabB (K0I63_12500), K0I63_18210; 3-oxoacyl-[acyl-carrier-protein] synthase II: fabF (K0I63_08220), K0I63_18225.
Step 2: Acetoacetyl-[acp] <=> (3R)-3-Hydroxybutanoyl-[acyl-carrier protein]. (3R)-3-Hydroxybutanoyl-[acyl-carrier protein] + NADP+ <=> Acetoacetyl-[acp] + NADPH + H+ (R04533, EC 1.1.1.100). Catalysed by 3-oxoacyl-[acyl-carrier protein] reductase: K0I63_06630, fabG (K0I63_08210), K0I63_08565, K0I63_18220.
Step 3: (3R)-3-Hydroxybutanoyl-[acyl-carrier protein] <=> But-2-enoyl-[acyl-carrier protein]. (3R)-3-Hydroxybutanoyl-[acyl-carrier protein] <=> But-2-enoyl-[acyl-carrier protein] + H2O (R04428, EC 4.2.1.59). Catalysed by 3-hydroxyacyl-[acyl-carrier protein] dehydratase / trans-2-decenoyl-[acyl-carrier protein] isomerase: fabA (K0I63_09315); 3-hydroxyacyl-[acyl-carrier-protein] dehydratase: fabZ (K0I63_13580).
Step 4: But-2-enoyl-[acyl-carrier protein] <=> Butyryl-[acp]. Butyryl-[acp] + NAD+ <=> But-2-enoyl-[acyl-carrier protein] + NADH + H+ (R04429, EC 1.3.1.9). Catalysed by enoyl-[acyl-carrier protein] reductase / trans-2-enoyl-CoA reductase (NAD+): K0I63_12965.
Step 5: Butyryl-[acp] + Malonyl-[acyl-carrier protein] <=> 3-Oxohexanoyl-[acp]. Butyryl-[acp] + Malonyl-[acyl-carrier protein] <=> 3-Oxohexanoyl-[acp] + CO2 + Acyl-carrier protein (R04952, EC 2.3.1.179, 2.3.1.41). Catalysed by 3-oxoacyl-[acyl-carrier-protein] synthase I: fabB, K0I63_18210; 3-oxoacyl-[acyl-carrier-protein] synthase II: fabF, K0I63_18225.
Step 6: 3-Oxohexanoyl-[acp] <=> (3R)-3-Hydroxyhexanoyl-[acyl-carrier protein]. (3R)-3-Hydroxyhexanoyl-[acyl-carrier protein] + NADP+ <=> 3-Oxohexanoyl-[acp] + NADPH + H+ (R04953, EC 1.1.1.100). Catalysed by 3-oxoacyl-[acyl-carrier protein] reductase: K0I63_06630, fabG, K0I63_08565, K0I63_18220.
Step 7: (3R)-3-Hydroxyhexanoyl-[acyl-carrier protein] <=> trans-Hex-2-enoyl-[acp]. (3R)-3-Hydroxyhexanoyl-[acyl-carrier protein] <=> trans-Hex-2-enoyl-[acp] + H2O (R04954, EC 4.2.1.59). Catalysed by 3-hydroxyacyl-[acyl-carrier protein] dehydratase / trans-2-decenoyl-[acyl-carrier protein] isomerase: fabA; 3-hydroxyacyl-[acyl-carrier-protein] dehydratase: fabZ.
Step 8: trans-Hex-2-enoyl-[acp] <=> Hexanoyl-[acp]. Hexanoyl-[acp] + NAD+ <=> trans-Hex-2-enoyl-[acp] + NADH + H+ (R04955, EC 1.3.1.9). Catalysed by enoyl-[acyl-carrier protein] reductase / trans-2-enoyl-CoA reductase (NAD+): K0I63_12965.
Step 9: Hexanoyl-[acp] + Malonyl-[acyl-carrier protein] <=> 3-Oxooctanoyl-[acp]. Hexanoyl-[acp] + Malonyl-[acyl-carrier protein] <=> 3-Oxooctanoyl-[acp] + CO2 + Acyl-carrier protein (R04957, EC 2.3.1.179, 2.3.1.41). Catalysed by 3-oxoacyl-[acyl-carrier-protein] synthase I: fabB, K0I63_18210; 3-oxoacyl-[acyl-carrier-protein] synthase II: fabF, K0I63_18225.
Step 10: 3-Oxooctanoyl-[acp] <=> (3R)-3-Hydroxyoctanoyl-[acyl-carrier protein]. (3R)-3-Hydroxyoctanoyl-[acyl-carrier protein] + NADP+ <=> 3-Oxooctanoyl-[acp] + NADPH + H+ (R04536, EC 1.1.1.100). Catalysed by 3-oxoacyl-[acyl-carrier protein] reductase: K0I63_06630, fabG, K0I63_08565, K0I63_18220.
Step 11: (3R)-3-Hydroxyoctanoyl-[acyl-carrier protein] <=> trans-Oct-2-enoyl-[acp]. (3R)-3-Hydroxyoctanoyl-[acyl-carrier protein] <=> trans-Oct-2-enoyl-[acp] + H2O (R04537, EC 4.2.1.59). Catalysed by 3-hydroxyacyl-[acyl-carrier protein] dehydratase / trans-2-decenoyl-[acyl-carrier protein] isomerase: fabA; 3-hydroxyacyl-[acyl-carrier-protein] dehydratase: fabZ.
Step 12: trans-Oct-2-enoyl-[acp] <=> Octanoyl-[acp]. Octanoyl-[acp] + NAD+ <=> trans-Oct-2-enoyl-[acp] + NADH + H+ (R04958, EC 1.3.1.9). Catalysed by enoyl-[acyl-carrier protein] reductase / trans-2-enoyl-CoA reductase (NAD+): K0I63_12965.
Step 13: Octanoyl-[acp] + Malonyl-[acyl-carrier protein] <=> 3-Oxodecanoyl-[acp]. Octanoyl-[acp] + Malonyl-[acyl-carrier protein] <=> 3-Oxodecanoyl-[acp] + CO2 + Acyl-carrier protein (R04960, EC 2.3.1.179, 2.3.1.41). Catalysed by 3-oxoacyl-[acyl-carrier-protein] synthase I: fabB, K0I63_18210; 3-oxoacyl-[acyl-carrier-protein] synthase II: fabF, K0I63_18225.
Step 14: 3-Oxodecanoyl-[acp] <=> (3R)-3-Hydroxydecanoyl-[acyl-carrier protein]. (3R)-3-Hydroxydecanoyl-[acyl-carrier protein] + NADP+ <=> 3-Oxodecanoyl-[acp] + NADPH (R04534, EC 1.1.1.100). Catalysed by 3-oxoacyl-[acyl-carrier protein] reductase: K0I63_06630, fabG, K0I63_08565, K0I63_18220.
Step 15: (3R)-3-Hydroxydecanoyl-[acyl-carrier protein] <=> trans-Dec-2-enoyl-[acp]. (3R)-3-Hydroxydecanoyl-[acyl-carrier protein] <=> trans-Dec-2-enoyl-[acp] + H2O (R04535, EC 4.2.1.59). Catalysed by 3-hydroxyacyl-[acyl-carrier protein] dehydratase / trans-2-decenoyl-[acyl-carrier protein] isomerase: fabA; 3-hydroxyacyl-[acyl-carrier-protein] dehydratase: fabZ.
Step 16: trans-Dec-2-enoyl-[acp] <=> Decanoyl-[acp]. Decanoyl-[acp] + NAD+ <=> trans-Dec-2-enoyl-[acp] + NADH + H+ (R04961, EC 1.3.1.9). Catalysed by enoyl-[acyl-carrier protein] reductase / trans-2-enoyl-CoA reductase (NAD+): K0I63_12965.
Step 17: Decanoyl-[acp] + Malonyl-[acyl-carrier protein] <=> 3-Oxododecanoyl-[acp]. Decanoyl-[acp] + Malonyl-[acyl-carrier protein] <=> 3-Oxododecanoyl-[acp] + CO2 + Acyl-carrier protein (R04963, EC 2.3.1.179, 2.3.1.41). Catalysed by 3-oxoacyl-[acyl-carrier-protein] synthase I: fabB, K0I63_18210; 3-oxoacyl-[acyl-carrier-protein] synthase II: fabF, K0I63_18225.
Step 18: 3-Oxododecanoyl-[acp] <=> (3R)-3-Hydroxydodecanoyl-[acyl-carrier protein]. (3R)-3-Hydroxydodecanoyl-[acyl-carrier protein] + NADP+ <=> 3-Oxododecanoyl-[acp] + NADPH + H+ (R04964, EC 1.1.1.100). Catalysed by 3-oxoacyl-[acyl-carrier protein] reductase: K0I63_06630, fabG, K0I63_08565, K0I63_18220.
Step 19: (3R)-3-Hydroxydodecanoyl-[acyl-carrier protein] <=> trans-Dodec-2-enoyl-[acp]. (3R)-3-Hydroxydodecanoyl-[acyl-carrier protein] <=> trans-Dodec-2-enoyl-[acp] + H2O (R04965, EC 4.2.1.59). Catalysed by 3-hydroxyacyl-[acyl-carrier protein] dehydratase / trans-2-decenoyl-[acyl-carrier protein] isomerase: fabA; 3-hydroxyacyl-[acyl-carrier-protein] dehydratase: fabZ.
Step 20: trans-Dodec-2-enoyl-[acp] <=> Dodecanoyl-[acyl-carrier protein]. Dodecanoyl-[acyl-carrier protein] + NAD+ <=> trans-Dodec-2-enoyl-[acp] + NADH + H+ (R04724, EC 1.3.1.9). Catalysed by enoyl-[acyl-carrier protein] reductase / trans-2-enoyl-CoA reductase (NAD+): K0I63_12965.
Step 21: Dodecanoyl-[acyl-carrier protein] + Malonyl-[acyl-carrier protein] <=> 3-Oxotetradecanoyl-[acp]. Dodecanoyl-[acyl-carrier protein] + Malonyl-[acyl-carrier protein] <=> 3-Oxotetradecanoyl-[acp] + CO2 + Acyl-carrier protein (R04726, EC 2.3.1.179, 2.3.1.41). Catalysed by 3-oxoacyl-[acyl-carrier-protein] synthase I: fabB, K0I63_18210; 3-oxoacyl-[acyl-carrier-protein] synthase II: fabF, K0I63_18225.
Step 22: 3-Oxotetradecanoyl-[acp] <=> (3R)-3-Hydroxytetradecanoyl-[acyl-carrier protein]. (3R)-3-Hydroxytetradecanoyl-[acyl-carrier protein] + NADP+ <=> 3-Oxotetradecanoyl-[acp] + NADPH + H+ (R04566, EC 1.1.1.100). Catalysed by 3-oxoacyl-[acyl-carrier protein] reductase: K0I63_06630, fabG, K0I63_08565, K0I63_18220.
Step 23: (3R)-3-Hydroxytetradecanoyl-[acyl-carrier protein] <=> trans-Tetradec-2-enoyl-[acp]. (3R)-3-Hydroxytetradecanoyl-[acyl-carrier protein] <=> trans-Tetradec-2-enoyl-[acp] + H2O (R04568, EC 4.2.1.59). Catalysed by 3-hydroxyacyl-[acyl-carrier protein] dehydratase / trans-2-decenoyl-[acyl-carrier protein] isomerase: fabA; 3-hydroxyacyl-[acyl-carrier-protein] dehydratase: fabZ.
Step 24: trans-Tetradec-2-enoyl-[acp] <=> Tetradecanoyl-[acp]. Tetradecanoyl-[acp] + NAD+ <=> trans-Tetradec-2-enoyl-[acp] + NADH + H+ (R04966, EC 1.3.1.9). Catalysed by enoyl-[acyl-carrier protein] reductase / trans-2-enoyl-CoA reductase (NAD+): K0I63_12965.
Step 25: Tetradecanoyl-[acp] + Malonyl-[acyl-carrier protein] <=> 3-Oxohexadecanoyl-[acp]. Tetradecanoyl-[acp] + Malonyl-[acyl-carrier protein] <=> 3-Oxohexadecanoyl-[acp] + CO2 + Acyl-carrier protein (R04968, EC 2.3.1.179, 2.3.1.41). Catalysed by 3-oxoacyl-[acyl-carrier-protein] synthase I: fabB, K0I63_18210; 3-oxoacyl-[acyl-carrier-protein] synthase II: fabF, K0I63_18225.
Step 26: 3-Oxohexadecanoyl-[acp] <=> (3R)-3-Hydroxypalmitoyl-[acyl-carrier protein]. (3R)-3-Hydroxypalmitoyl-[acyl-carrier protein] + NADP+ <=> 3-Oxohexadecanoyl-[acp] + NADPH + H+ (R04543, EC 1.1.1.100). Catalysed by 3-oxoacyl-[acyl-carrier protein] reductase: K0I63_06630, fabG, K0I63_08565, K0I63_18220.
Step 27: (3R)-3-Hydroxypalmitoyl-[acyl-carrier protein] <=> trans-Hexadec-2-enoyl-[acp]. (3R)-3-Hydroxypalmitoyl-[acyl-carrier protein] <=> trans-Hexadec-2-enoyl-[acp] + H2O (R04544, EC 4.2.1.59). Catalysed by 3-hydroxyacyl-[acyl-carrier protein] dehydratase / trans-2-decenoyl-[acyl-carrier protein] isomerase: fabA; 3-hydroxyacyl-[acyl-carrier-protein] dehydratase: fabZ.
Step 28: trans-Hexadec-2-enoyl-[acp] <=> Hexadecanoyl-[acp]. Hexadecanoyl-[acp] + NAD+ <=> trans-Hexadec-2-enoyl-[acp] + NADH + H+ (R04969, EC 1.3.1.9). Catalysed by enoyl-[acyl-carrier protein] reductase / trans-2-enoyl-CoA reductase (NAD+): K0I63_12965.

Reaction sequence 2
Step 1: Palmitoyl-CoA <=> trans-Hexadec-2-enoyl-CoA. Palmitoyl-CoA + FAD <=> trans-Hexadec-2-enoyl-CoA + FADH2 (R01279, EC 1.3.8.7, 1.3.99.-). Catalysed by acyl-CoA dehydrogenase: K0I63_14800; acyl-CoA dehydrogenase: K0I63_10610, fadE (K0I63_10935).
Step 2: trans-Hexadec-2-enoyl-CoA <=> (S)-3-Hydroxyhexadecanoyl-CoA. (S)-3-Hydroxyhexadecanoyl-CoA <=> trans-Hexadec-2-enoyl-CoA + H2O (R04738, EC 4.2.1.17). Catalysed by 3-hydroxyacyl-CoA dehydrogenase / enoyl-CoA hydratase / 3-hydroxybutyryl-CoA epimerase: fadJ (K0I63_12570); 3-hydroxyacyl-CoA dehydrogenase / enoyl-CoA hydratase / 3-hydroxybutyryl-CoA epimerase / enoyl-CoA isomerase: fadB (K0I63_00090).
Step 3: (S)-3-Hydroxyhexadecanoyl-CoA <=> 3-Oxopalmitoyl-CoA. (S)-3-Hydroxyhexadecanoyl-CoA + NAD+ <=> 3-Oxopalmitoyl-CoA + NADH + H+ (R04737, EC 1.1.1.35). Catalysed by 3-hydroxyacyl-CoA dehydrogenase / enoyl-CoA hydratase / 3-hydroxybutyryl-CoA epimerase: fadJ; 3-hydroxyacyl-CoA dehydrogenase / enoyl-CoA hydratase / 3-hydroxybutyryl-CoA epimerase / enoyl-CoA isomerase: fadB; 3-hydroxyacyl-CoA dehydrogenase: K0I63_14820.
Step 4: 3-Oxopalmitoyl-CoA <=> Tetradecanoyl-CoA + Acetyl-CoA. Tetradecanoyl-CoA + Acetyl-CoA <=> CoA + 3-Oxopalmitoyl-CoA (R03991, EC 2.3.1.16). Catalysed by acetyl-CoA acyltransferase: K0I63_14790, fadA (K0I63_00085), fadI (K0I63_12575).
Step 5: Tetradecanoyl-CoA <=> trans-Tetradec-2-enoyl-CoA. Tetradecanoyl-CoA + FAD <=> trans-Tetradec-2-enoyl-CoA + FADH2 (R03990, EC 1.3.8.7, 1.3.99.-). Catalysed by acyl-CoA dehydrogenase: K0I63_14800; acyl-CoA dehydrogenase: K0I63_10610, fadE.
Step 6: trans-Tetradec-2-enoyl-CoA <=> (S)-3-Hydroxytetradecanoyl-CoA. (S)-3-Hydroxytetradecanoyl-CoA <=> trans-Tetradec-2-enoyl-CoA + H2O (R04740, EC 4.2.1.17). Catalysed by 3-hydroxyacyl-CoA dehydrogenase / enoyl-CoA hydratase / 3-hydroxybutyryl-CoA epimerase: fadJ; 3-hydroxyacyl-CoA dehydrogenase / enoyl-CoA hydratase / 3-hydroxybutyryl-CoA epimerase / enoyl-CoA isomerase: fadB.
Step 7: (S)-3-Hydroxytetradecanoyl-CoA <=> 3-Oxotetradecanoyl-CoA. (S)-3-Hydroxytetradecanoyl-CoA + NAD+ <=> 3-Oxotetradecanoyl-CoA + NADH (R04739, EC 1.1.1.35). Catalysed by 3-hydroxyacyl-CoA dehydrogenase / enoyl-CoA hydratase / 3-hydroxybutyryl-CoA epimerase: fadJ; 3-hydroxyacyl-CoA dehydrogenase / enoyl-CoA hydratase / 3-hydroxybutyryl-CoA epimerase / enoyl-CoA isomerase: fadB; 3-hydroxyacyl-CoA dehydrogenase: K0I63_14820.
Step 8: 3-Oxotetradecanoyl-CoA <=> Lauroyl-CoA + Acetyl-CoA. Lauroyl-CoA + Acetyl-CoA <=> CoA + 3-Oxotetradecanoyl-CoA (R03858, EC 2.3.1.16). Catalysed by acetyl-CoA acyltransferase: K0I63_14790, fadA, fadI.
Step 9: Lauroyl-CoA <=> 2-trans-Dodecenoyl-CoA. Lauroyl-CoA + FAD <=> 2-trans-Dodecenoyl-CoA + FADH2 (R03857, EC 1.3.8.7, 1.3.99.-). Catalysed by acyl-CoA dehydrogenase: K0I63_14800; acyl-CoA dehydrogenase: K0I63_10610, fadE.
Step 10: 2-trans-Dodecenoyl-CoA <=> (S)-3-Hydroxydodecanoyl-CoA. (S)-3-Hydroxydodecanoyl-CoA <=> 2-trans-Dodecenoyl-CoA + H2O (R04170, EC 4.2.1.17). Catalysed by 3-hydroxyacyl-CoA dehydrogenase / enoyl-CoA hydratase / 3-hydroxybutyryl-CoA epimerase: fadJ; 3-hydroxyacyl-CoA dehydrogenase / enoyl-CoA hydratase / 3-hydroxybutyryl-CoA epimerase / enoyl-CoA isomerase: fadB.
Step 11: (S)-3-Hydroxydodecanoyl-CoA <=> 3-Oxododecanoyl-CoA. (S)-3-Hydroxydodecanoyl-CoA + NAD+ <=> 3-Oxododecanoyl-CoA + NADH + H+ (R04741, EC 1.1.1.35). Catalysed by 3-hydroxyacyl-CoA dehydrogenase / enoyl-CoA hydratase / 3-hydroxybutyryl-CoA epimerase: fadJ; 3-hydroxyacyl-CoA dehydrogenase / enoyl-CoA hydratase / 3-hydroxybutyryl-CoA epimerase / enoyl-CoA isomerase: fadB; 3-hydroxyacyl-CoA dehydrogenase: K0I63_14820.
Step 12: 3-Oxododecanoyl-CoA <=> Decanoyl-CoA + Acetyl-CoA. Decanoyl-CoA + Acetyl-CoA <=> CoA + 3-Oxododecanoyl-CoA (R04742, EC 2.3.1.16). Catalysed by acetyl-CoA acyltransferase: K0I63_14790, fadA, fadI.
Step 13: Decanoyl-CoA <=> trans-Dec-2-enoyl-CoA. Decanoyl-CoA + FAD <=> trans-Dec-2-enoyl-CoA + FADH2 (R04754, EC 1.3.8.7, 1.3.99.-). Catalysed by acyl-CoA dehydrogenase: K0I63_14800; acyl-CoA dehydrogenase: K0I63_10610, fadE.
Step 14: trans-Dec-2-enoyl-CoA <=> (S)-Hydroxydecanoyl-CoA. (S)-Hydroxydecanoyl-CoA <=> trans-Dec-2-enoyl-CoA + H2O (R04744, EC 4.2.1.17). Catalysed by 3-hydroxyacyl-CoA dehydrogenase / enoyl-CoA hydratase / 3-hydroxybutyryl-CoA epimerase: fadJ; 3-hydroxyacyl-CoA dehydrogenase / enoyl-CoA hydratase / 3-hydroxybutyryl-CoA epimerase / enoyl-CoA isomerase: fadB.
Step 15: (S)-Hydroxydecanoyl-CoA <=> 3-Oxodecanoyl-CoA. (S)-Hydroxydecanoyl-CoA + NAD+ <=> 3-Oxodecanoyl-CoA + NADH + H+ (R04743, EC 1.1.1.35). Catalysed by 3-hydroxyacyl-CoA dehydrogenase: K0I63_14820.
Step 16: 3-Oxodecanoyl-CoA <=> Octanoyl-CoA + Acetyl-CoA. Octanoyl-CoA + Acetyl-CoA <=> CoA + 3-Oxodecanoyl-CoA (R03778, EC 2.3.1.16). Catalysed by acetyl-CoA acyltransferase: K0I63_14790, fadA, fadI.
Step 17: Octanoyl-CoA <=> trans-Oct-2-enoyl-CoA. Octanoyl-CoA + FAD <=> trans-Oct-2-enoyl-CoA + FADH2 (R03777, EC 1.3.8.7, 1.3.99.-). Catalysed by acyl-CoA dehydrogenase: K0I63_14800; acyl-CoA dehydrogenase: K0I63_10610, fadE.
Step 18: trans-Oct-2-enoyl-CoA <=> (S)-3-Hydroxyoctanoyl-CoA. (S)-3-Hydroxyoctanoyl-CoA <=> trans-Oct-2-enoyl-CoA + H2O (R04746, EC 4.2.1.17). Catalysed by 3-hydroxyacyl-CoA dehydrogenase / enoyl-CoA hydratase / 3-hydroxybutyryl-CoA epimerase: fadJ; 3-hydroxyacyl-CoA dehydrogenase / enoyl-CoA hydratase / 3-hydroxybutyryl-CoA epimerase / enoyl-CoA isomerase: fadB.
Step 19: (S)-3-Hydroxyoctanoyl-CoA <=> 3-Oxooctanoyl-CoA. (S)-3-Hydroxyoctanoyl-CoA + NAD+ <=> 3-Oxooctanoyl-CoA + NADH + H+ (R04745, EC 1.1.1.35). Catalysed by 3-hydroxyacyl-CoA dehydrogenase / enoyl-CoA hydratase / 3-hydroxybutyryl-CoA epimerase: fadJ; 3-hydroxyacyl-CoA dehydrogenase / enoyl-CoA hydratase / 3-hydroxybutyryl-CoA epimerase / enoyl-CoA isomerase: fadB; 3-hydroxyacyl-CoA dehydrogenase: K0I63_14820.
Step 20: 3-Oxooctanoyl-CoA <=> Hexanoyl-CoA + Acetyl-CoA. Hexanoyl-CoA + Acetyl-CoA <=> CoA + 3-Oxooctanoyl-CoA (R04747, EC 2.3.1.16). Catalysed by acetyl-CoA acyltransferase: K0I63_14790, fadA, fadI.
Step 21: Hexanoyl-CoA <=> trans-Hex-2-enoyl-CoA. Hexanoyl-CoA + FAD <=> trans-Hex-2-enoyl-CoA + FADH2 (R04751, EC 1.3.8.7, 1.3.99.-). Catalysed by acyl-CoA dehydrogenase: K0I63_14800; acyl-CoA dehydrogenase: K0I63_10610, fadE.
Step 22: trans-Hex-2-enoyl-CoA <=> (S)-Hydroxyhexanoyl-CoA. (S)-Hydroxyhexanoyl-CoA <=> trans-Hex-2-enoyl-CoA + H2O (R04749, EC 4.2.1.17). Catalysed by 3-hydroxyacyl-CoA dehydrogenase / enoyl-CoA hydratase / 3-hydroxybutyryl-CoA epimerase: fadJ; 3-hydroxyacyl-CoA dehydrogenase / enoyl-CoA hydratase / 3-hydroxybutyryl-CoA epimerase / enoyl-CoA isomerase: fadB.
Step 23: (S)-Hydroxyhexanoyl-CoA <=> 3-Oxohexanoyl-CoA. (S)-Hydroxyhexanoyl-CoA + NAD+ <=> 3-Oxohexanoyl-CoA + NADH + H+ (R04748, EC 1.1.1.35). Catalysed by 3-hydroxyacyl-CoA dehydrogenase / enoyl-CoA hydratase / 3-hydroxybutyryl-CoA epimerase: fadJ; 3-hydroxyacyl-CoA dehydrogenase / enoyl-CoA hydratase / 3-hydroxybutyryl-CoA epimerase / enoyl-CoA isomerase: fadB; 3-hydroxyacyl-CoA dehydrogenase: K0I63_14820.
Step 24: 3-Oxohexanoyl-CoA <=> Butanoyl-CoA + Acetyl-CoA. Acetyl-CoA + Butanoyl-CoA <=> CoA + 3-Oxohexanoyl-CoA (R01177, EC 2.3.1.16, 2.3.1.9). Catalysed by acetyl-CoA C-acetyltransferase: K0I63_08535, K0I63_14790; acetyl-CoA acyltransferase: K0I63_14790, fadA, fadI.
Step 25: Butanoyl-CoA <=> Crotonoyl-CoA. Butanoyl-CoA + FAD <=> FADH2 + Crotonoyl-CoA (R01175, EC 1.3.8.7, 1.3.99.-). Catalysed by acyl-CoA dehydrogenase: K0I63_14800; acyl-CoA dehydrogenase: K0I63_10610, fadE.
Step 26: Crotonoyl-CoA <=> (S)-3-Hydroxybutanoyl-CoA. (S)-3-Hydroxybutanoyl-CoA <=> Crotonoyl-CoA + H2O (R03026, EC 4.2.1.17). Catalysed by 3-hydroxyacyl-CoA dehydrogenase / enoyl-CoA hydratase / 3-hydroxybutyryl-CoA epimerase: fadJ; 3-hydroxyacyl-CoA dehydrogenase / enoyl-CoA hydratase / 3-hydroxybutyryl-CoA epimerase / enoyl-CoA isomerase: fadB.
Step 27: (S)-3-Hydroxybutanoyl-CoA <=> Acetoacetyl-CoA. (S)-3-Hydroxybutanoyl-CoA + NAD+ <=> Acetoacetyl-CoA + NADH + H+ (R01975, EC 1.1.1.35). Catalysed by 3-hydroxyacyl-CoA dehydrogenase / enoyl-CoA hydratase / 3-hydroxybutyryl-CoA epimerase: fadJ; 3-hydroxyacyl-CoA dehydrogenase / enoyl-CoA hydratase / 3-hydroxybutyryl-CoA epimerase / enoyl-CoA isomerase: fadB; 3-hydroxyacyl-CoA dehydrogenase: K0I63_14820.
Step 28: Acetoacetyl-CoA <=> Acetyl-CoA. 2 Acetyl-CoA <=> CoA + Acetoacetyl-CoA (R00238, EC 2.3.1.16, 2.3.1.9). Catalysed by acetyl-CoA C-acetyltransferase: K0I63_08535, K0I63_14790; acetyl-CoA acyltransferase: K0I63_14790, fadA, fadI.

Reaction sequence 3
Step 1: Acetyl-CoA + Oxaloacetate <=> Citrate. Citrate + CoA <=> Acetyl-CoA + H2O + Oxaloacetate (R00351, EC 2.3.3.1, 2.3.3.5). Catalysed by citrate synthase: K0I63_08450; 2-methylcitrate synthase: prpC (K0I63_09335).
Step 2: Citrate <=> Isocitrate. Citrate <=> cis-Aconitate + H2O (R01325, EC 4.2.1.3). Catalysed by aconitate hydratase 2 / 2-methylisocitrate dehydratase: acnB (K0I63_17680). Then: Isocitrate <=> cis-Aconitate + H2O (R01900, EC 4.2.1.3). Catalysed by aconitate hydratase 2 / 2-methylisocitrate dehydratase: acnB. Alternatively: Citrate <=> Isocitrate (R01324, EC 4.2.1.3). Catalysed by aconitate hydratase 2 / 2-methylisocitrate dehydratase: acnB.
Step 3: Isocitrate <=> 2-Oxoglutarate. Isocitrate + NADP+ <=> Oxalosuccinate + NADPH + H+ (R01899, EC 1.1.1.42). Catalysed by isocitrate dehydrogenase: K0I63_08010. Then: Oxalosuccinate <=> 2-Oxoglutarate + CO2 (R00268, EC 1.1.1.42). Catalysed by isocitrate dehydrogenase: K0I63_08010. Alternatively: Isocitrate + NADP+ <=> 2-Oxoglutarate + CO2 + NADPH + H+ (R00267, EC 1.1.1.42). Catalysed by isocitrate dehydrogenase: K0I63_08010. Alternatively: Isocitrate + NAD+ <=> 2-Oxoglutarate + CO2 + NADH + H+ (R00709, EC 1.1.1.41). Catalysed by isocitrate dehydrogenase (NAD+): K0I63_14270.
Step 4: 2-Oxoglutarate + Enzyme N6-(lipoyl)lysine => [Dihydrolipoyllysine-residue succinyltransferase] S-succinyldihydrolipoyllysine. 2-Oxoglutarate + Thiamin diphosphate <=> 3-Carboxy-1-hydroxypropyl-ThPP + CO2 (R00621, EC 1.2.4.2). Catalysed by 2-oxoglutarate dehydrogenase E1 component: sucA (K0I63_08475). Then: 3-Carboxy-1-hydroxypropyl-ThPP + Enzyme N6-(lipoyl)lysine <=> [Dihydrolipoyllysine-residue succinyltransferase] S-succinyldihydrolipoyllysine + Thiamin diphosphate (R03316, EC 1.2.4.2). Catalysed by 2-oxoglutarate dehydrogenase E1 component: sucA. Alternatively: 2-Oxoglutarate + Enzyme N6-(lipoyl)lysine <=> [Dihydrolipoyllysine-residue succinyltransferase] S-succinyldihydrolipoyllysine + CO2 (R01700, EC 1.2.4.2). Catalysed by 2-oxoglutarate dehydrogenase E1 component: sucA.
Step 5: [Dihydrolipoyllysine-residue succinyltransferase] S-succinyldihydrolipoyllysine => Succinyl-CoA + Enzyme N6-(dihydrolipoyl)lysine. Succinyl-CoA + Enzyme N6-(dihydrolipoyl)lysine <=> CoA + [Dihydrolipoyllysine-residue succinyltransferase] S-succinyldihydrolipoyllysine (R02570, EC 2.3.1.61). Catalysed by 2-oxoglutarate dehydrogenase E2 component (dihydrolipoamide succinyltransferase): odhB (K0I63_08480).
Step 6: Enzyme N6-(dihydrolipoyl)lysine <=> Enzyme N6-(lipoyl)lysine. Enzyme N6-(dihydrolipoyl)lysine + NAD+ <=> Enzyme N6-(lipoyl)lysine + NADH + H+ (R07618, EC 1.8.1.4). Catalysed by dihydrolipoyl dehydrogenase: lpdA (K0I63_17705).
Step 7: Succinyl-CoA <=> Succinate. ATP + Succinate + CoA <=> ADP + Orthophosphate + Succinyl-CoA (R00405, EC 6.2.1.5). Catalysed by succinyl-CoA synthetase alpha subunit: sucD (K0I63_08490); succinyl-CoA synthetase beta subunit: sucC (K0I63_08485).
Step 8: Succinate <=> Fumarate. Quinone + Succinate <=> Hydroquinone + Fumarate (R02164, EC 1.3.5.1). Catalysed by succinate dehydrogenase flavoprotein subunit: K0I63_01710; succinate dehydrogenase flavoprotein subunit: sdhA (K0I63_08465); succinate dehydrogenase iron-sulfur subunit: K0I63_08470; succinate dehydrogenase cytochrome b subunit: sdhC (K0I63_08455); succinate dehydrogenase membrane anchor subunit: sdhD (K0I63_08460); succinate dehydrogenase iron-sulfur subunit: K0I63_01715; succinate dehydrogenase subunit C: K0I63_01700, K0I63_01705.
Step 9: Fumarate <=> (S)-Malate. (S)-Malate <=> Fumarate + H2O (R01082, EC 4.2.1.2). Catalysed by fumarate hydratase, class I: K0I63_09840; fumarate hydratase, class II: K0I63_00330.
Step 10: (S)-Malate <=> Oxaloacetate. (S)-Malate + NAD+ <=> Oxaloacetate + NADH + H+ (R00342, EC 1.1.1.37). Catalysed by malate dehydrogenase: mdh (K0I63_04475).

Reaction sequence 4 (genes listed for only part of it)
Step 1: GTP <=> Formamidopyrimidine nucleoside triphosphate. GTP + H2O <=> Formamidopyrimidine nucleoside triphosphate (R00428, EC 3.5.4.16). Catalysed by GTP cyclohydrolase IA: folE (K0I63_18035).
Step 2: Formamidopyrimidine nucleoside triphosphate <=> 2,5-Diaminopyrimidine nucleoside triphosphate. Formamidopyrimidine nucleoside triphosphate + H2O <=> 2,5-Diaminopyrimidine nucleoside triphosphate + Formate (R05046, EC 3.5.4.16). Catalysed by GTP cyclohydrolase IA: folE.
Step 3: 2,5-Diaminopyrimidine nucleoside triphosphate <=> 2,5-Diamino-6-(5'-triphosphoryl-3',4'-trihydroxy-2'-oxopentyl)-amino-4-oxopyrimidine (R05048, EC 3.5.4.16). Catalysed by GTP cyclohydrolase IA: folE.
Step 4: 2,5-Diamino-6-(5'-triphosphoryl-3',4'-trihydroxy-2'-oxopentyl)-amino-4-oxopyrimidine <=> 7,8-Dihydroneopterin 3'-triphosphate. 7,8-Dihydroneopterin 3'-triphosphate + H2O <=> 2,5-Diamino-6-(5'-triphosphoryl-3',4'-trihydroxy-2'-oxopentyl)-amino-4-oxopyrimidine (R04639, EC 3.5.4.16). Catalysed by GTP cyclohydrolase IA: folE.
Step 5: 7,8-Dihydroneopterin 3'-triphosphate <=> Dihydroneopterin phosphate. Reaction R04638. No gene is listed for this step.
Step 6: Dihydroneopterin phosphate <=> 7,8-Dihydroneopterin. Reaction R04621. No gene is listed for this step.
- Alternative to steps 5-6: 7,8-Dihydroneopterin 3'-triphosphate <=> 7,8-Dihydroneopterin. 7,8-Dihydroneopterin 3'-triphosphate + 3 H2O <=> 7,8-Dihydroneopterin + 3 Orthophosphate (R04620, EC 3.1.3.1). Catalysed by alkaline phosphatase: K0I63_05870, K0I63_05875, K0I63_16680; alkaline phosphatase D: K0I63_04305.
Step 7: 7,8-Dihydroneopterin <=> 6-(Hydroxymethyl)-7,8-dihydropterin. 7,8-Dihydroneopterin <=> Glycolaldehyde + 6-(Hydroxymethyl)-7,8-dihydropterin (R03504, EC 4.1.2.25). Catalysed by 7,8-dihydroneopterin aldolase/epimerase/oxygenase: folB (K0I63_05085).
Step 8: 6-(Hydroxymethyl)-7,8-dihydropterin <=> 6-Hydroxymethyl-7,8-dihydropterin diphosphate. ATP + 6-(Hydroxymethyl)-7,8-dihydropterin <=> AMP + 6-Hydroxymethyl-7,8-dihydropterin diphosphate (R03503, EC 2.7.6.3). Catalysed by 2-amino-4-hydroxy-6-hydroxymethyldihydropteridine diphosphokinase: folK (K0I63_05090), folK (K0I63_16225).
Step 9: From the product of step 7: 6-(Hydroxymethyl)-7,8-dihydropterin <=> Dihydropteroate. 6-(Hydroxymethyl)-7,8-dihydropterin + 4-Aminobenzoate <=> Dihydropteroate + H2O (R03066, EC 2.5.1.15). Catalysed by dihydropteroate synthase: folP (K0I63_14660).
Step 10: From the product of step 8: 6-Hydroxymethyl-7,8-dihydropterin diphosphate <=> Dihydropteroate. 6-Hydroxymethyl-7,8-dihydropterin diphosphate + 4-Aminobenzoate <=> Diphosphate + Dihydropteroate (R03067, EC 2.5.1.15). Catalysed by dihydropteroate synthase: folP.
Step 11: Dihydropteroate <=> Dihydrofolate. ATP + Dihydropteroate + L-Glutamate <=> ADP + Orthophosphate + Dihydrofolate (R02237, EC 6.3.2.12, 6.3.2.17). Catalysed by dihydrofolate synthase / folylpolyglutamate synthase: folC (K0I63_11945).
Step 12: Dihydrofolate <=> Tetrahydrofolate. Tetrahydrofolate + NAD+ <=> Dihydrofolate + NADH + H+ (R00936, EC 1.5.1.3). Catalysed by dihydrofolate reductase: folA (K0I63_04510); dihydromonapterin reductase / dihydrofolate reductase: folM (K0I63_00230). Alternatively: Tetrahydrofolate + NADP+ <=> Dihydrofolate + NADPH + H+ (R00939, EC 1.5.1.3). Catalysed by dihydrofolate reductase: folA; dihydromonapterin reductase / dihydrofolate reductase: folM.

Reaction sequence 5
Step 1: 5-Phospho-alpha-D-ribose 1-diphosphate + L-Glutamine <=> 5-Phosphoribosylamine. 5-Phosphoribosylamine + Diphosphate + L-Glutamate <=> L-Glutamine + 5-Phospho-alpha-D-ribose 1-diphosphate + H2O (R01072, EC 2.4.2.14). Catalysed by amidophosphoribosyltransferase: purF (K0I63_11930).
Step 2: 5-Phosphoribosylamine <=> 5'-Phosphoribosylglycinamide. ATP + 5-Phosphoribosylamine + Glycine <=> ADP + Orthophosphate + 5'-Phosphoribosylglycinamide (R04144, EC 6.3.4.13). Catalysed by phosphoribosylamine---glycine ligase: purD (K0I63_17625).
Step 3: 5'-Phosphoribosylglycinamide <=> 5'-Phosphoribosyl-N-formylglycinamide. 10-Formyltetrahydrofolate + 5'-Phosphoribosylglycinamide <=> Tetrahydrofolate + 5'-Phosphoribosyl-N-formylglycinamide (R04325, EC 2.1.2.2). Catalysed by phosphoribosylglycinamide formyltransferase 1: purN (K0I63_07735). Alternatively: Formate + ATP + 5'-Phosphoribosylglycinamide <=> ADP + Orthophosphate + 5'-Phosphoribosyl-N-formylglycinamide (R06974, EC 6.3.1.21). Catalysed by phosphoribosylglycinamide formyltransferase 2: purT (K0I63_04580).
Step 4: 5'-Phosphoribosyl-N-formylglycinamide <=> 2-(Formamido)-N1-(5'-phosphoribosyl)acetamidine. ATP + 5'-Phosphoribosyl-N-formylglycinamide + L-Glutamine + H2O <=> ADP + Orthophosphate + 2-(Formamido)-N1-(5'-phosphoribosyl)acetamidine + L-Glutamate (R04463, EC 6.3.5.3). Catalysed by phosphoribosylformylglycinamidine synthase: purL (K0I63_06545).
Step 5: 2-(Formamido)-N1-(5'-phosphoribosyl)acetamidine <=> Aminoimidazole ribotide. ATP + 2-(Formamido)-N1-(5'-phosphoribosyl)acetamidine <=> ADP + Orthophosphate + Aminoimidazole ribotide (R04208, EC 6.3.3.1). Catalysed by phosphoribosylformylglycinamidine cyclo-ligase: purM (K0I63_07740).
Step 6: Aminoimidazole ribotide <=> 5-Carboxyamino-1-(5-phospho-D-ribosyl)imidazole. ATP + Aminoimidazole ribotide + HCO3- <=> ADP + Orthophosphate + 5-Carboxyamino-1-(5-phospho-D-ribosyl)imidazole (R07404, EC 6.3.4.18). Catalysed by 5-(carboxyamino)imidazole ribonucleotide synthase: K0I63_06365.

This pathway is Metabolic pathways - Shewanella rhizosphaerae.
KEGG pathway srhs01100
Class: Pathway map
